cerevisiaeMod3accoa (notblank/Sacaromises-B-and-C): Fatty acid biosynthesis
Organism: Saccharomyces cerevisiae S288C
24 reactions and 12 genes.
The model file names no subsystems; reactions are grouped by the subsystem or pathway that their identifiers have in BiGG, VMH, KEGG or MetaCyc, so a group may be only a fragment of its pathway.

1. Myristicoyl CoA desaturase  n C140CoA   n C141CoA (DESAT14), EC 1.14.19.1
   H+ + Nicotinamide adenine dinucleotide phosphate - reduced + O2 + Tetradecanoyl-CoA (n-C14:0CoA) → 2 H2O + Nicotinamide adenine dinucleotide phosphate + Tetradecenoyl-CoA (n-C14:1CoA)  (cytosol)

2. Oleoyl CoA desaturase  n C181CoA   n C182CoA (DESAT18_2)
   H+ + Nicotinamide adenine dinucleotide phosphate - reduced + O2 + Octadecenoyl-CoA (n-C18:1CoA) → 2 H2O + Nicotinamide adenine dinucleotide phosphate + Octadecynoyl CoA n C182CoA  (cytosol)

3. Fatty acid  CoA ligase  octadecynoate (FACOAL182)
   ATP + Coenzyme A + Octadecadienoate n C182 ⇌ AMP + Octadecynoyl CoA n C182CoA + Diphosphate  (cytosol)
   Genes: FAA1 [YOR317W] or FAA4 [YMR246W] or FAA3 [YIL009W]

4. Fatty acid  CoA ligase  decanoate   peroxisomal (FACOAL100p), EC 6.2.1.3
   ATP + Coenzyme A + Decanoate (n-C10:0) ⇌ AMP + Decanoyl-CoA (n-C10:0CoA) + Diphosphate  (peroxisome/glyoxysome)
   Genes: FAA2 [YER015W]

5. Fatty acid  CoA ligase  dodecanoate   peroxisomal (FACOAL120p), EC 6.2.1.3
   ATP + Coenzyme A + Dodecanoate (n-C12:0) ⇌ AMP + Dodecanoyl-CoA (n-C12:0CoA) + Diphosphate  (peroxisome/glyoxysome)
   Genes: FAA2 [YER015W]

6. Fatty acid  CoA ligase  tetradecanoate   peroxisomal (FACOAL140p)
   ATP + Coenzyme A + Tetradecanoate (n-C14:0) ⇌ AMP + Diphosphate + Tetradecanoyl-CoA (n-C14:0CoA)  (peroxisome/glyoxysome)
   Genes: FAA2 [YER015W]

7. Fatty acid  CoA ligase  tetradecenoate   peroxisomal (FACOAL141p), EC 6.2.1.3
   ATP + Coenzyme A + Tetradecenoate (n-C14:1) ⇌ AMP + Diphosphate + Tetradecenoyl-CoA (n-C14:1CoA)  (peroxisome/glyoxysome)
   Genes: FAA2 [YER015W]

8. Fatty acid  CoA ligase  hexadecanoate   peroxisomal (FACOAL160p), EC 6.2.1.3
   ATP + Coenzyme A + Hexadecanoate (n-C16:0) ⇌ AMP + Palmitoyl-CoA (n-C16:0CoA) + Diphosphate  (peroxisome/glyoxysome)
   Genes: FAA2 [YER015W]

9. Fatty acid  CoA ligase  hexadecenoate   peroxisomal (FACOAL161p)
   ATP + Coenzyme A + Hexadecenoate (n-C16:1) ⇌ AMP + Hexadecenoyl-CoA (n-C16:1CoA) + Diphosphate  (peroxisome/glyoxysome)
   Genes: FAA2 [YER015W]

10. Fatty acid  CoA ligase  n C240   peroxisomal (FACOAL240p)
   ATP + Coenzyme A + Tetracosanoate n C240 ⇌ AMP + Diphosphate + Tetracosanoyl CoA n C240CoA  (peroxisome/glyoxysome)
   Genes: FAT1 [YBR041W]

11. Fatty acid  CoA ligase  n C260   peroxisomal (FACOAL260p)
   ATP + Coenzyme A + Hexacosanoate n C260 ⇌ AMP + Hexacosanoyl CoA n C260CoA + Diphosphate  (peroxisome/glyoxysome)
   Genes: FAT1 [YBR041W]

12. Fatty acid  CoA ligase  octanoate   peroxisomal (FACOAL80p), EC 6.2.1.3
   ATP + Coenzyme A + Octanoate (n-C8:0) ⇌ AMP + Octanoyl-CoA (n-C8:0CoA) + Diphosphate  (peroxisome/glyoxysome)
   Genes: FAA2 [YER015W]

13. Fatty acid synthase  n C141 (FAS141)
   Dodecanoate (n-C12:0) + 4 H+ + Malonyl CoA + 3 Nicotinamide adenine dinucleotide phosphate - reduced + O2 → CO2 + Coenzyme A + 3 H2O + 3 Nicotinamide adenine dinucleotide phosphate + Tetradecenoate (n-C14:1)  (cytosol)
   Genes: ELO1 [YJL196C]

14. Acetyl CoA ACP transacylase (ACOATAm), EC 2.3.1.-, 2.3.1.179, 2.3.1.180
   Acyl carrier protein + Acetyl-CoA ⇌ Acetyl-ACP + Coenzyme A  (mitochondria)
   Genes: ACP1 [YKL192C] and CEM1 [YER061C] and HTD2 [YHR067W] and MCT1 [YOR221C] and ETR1 [YBR026C] and OAR1 [YKL055C]

15. Fatty acyl ACP synthase  n C80ACP   mitochondrial  lumped reaction (FAS80ACPm_L)
   Acetyl-ACP + 9 H+ + 3 Malonyl-[acyl-carrier protein] + 6 Nicotinamide adenine dinucleotide phosphate - reduced → 3 Acyl carrier protein + 3 CO2 + 3 H2O + 6 Nicotinamide adenine dinucleotide phosphate + Octanoyl-ACP (n-C8:0ACP)  (mitochondria)
   Genes: ACP1 [YKL192C] and CEM1 [YER061C] and HTD2 [YHR067W] and MCT1 [YOR221C] and ETR1 [YBR026C] and OAR1 [YKL055C]

16. Fatty acyl ACP synthase  n C100ACP   mitochondrial (FAS100ACPm)
   3 H+ + Malonyl-[acyl-carrier protein] + 2 Nicotinamide adenine dinucleotide phosphate - reduced + Octanoyl-ACP (n-C8:0ACP) → Acyl carrier protein + CO2 + Decanoyl-ACP (n-C10:0ACP) + H2O + 2 Nicotinamide adenine dinucleotide phosphate  (mitochondria)
   Genes: ACP1 [YKL192C] and CEM1 [YER061C] and HTD2 [YHR067W] and MCT1 [YOR221C] and ETR1 [YBR026C] and OAR1 [YKL055C]

17. Fatty acyl ACP synthase  n C120ACP   mitochondrial (FAS120ACPm)
   Decanoyl-ACP (n-C10:0ACP) + 3 H+ + Malonyl-[acyl-carrier protein] + 2 Nicotinamide adenine dinucleotide phosphate - reduced → Acyl carrier protein + CO2 + Dodecanoyl-ACP (n-C12:0ACP) + H2O + 2 Nicotinamide adenine dinucleotide phosphate  (mitochondria)
   Genes: ACP1 [YKL192C] and CEM1 [YER061C] and HTD2 [YHR067W] and MCT1 [YOR221C] and ETR1 [YBR026C] and OAR1 [YKL055C]

18. Fatty acyl ACP synthase  n C140ACP   mitochondrial (FAS140ACPm)
   Dodecanoyl-ACP (n-C12:0ACP) + 3 H+ + Malonyl-[acyl-carrier protein] + 2 Nicotinamide adenine dinucleotide phosphate - reduced → Acyl carrier protein + CO2 + H2O + Myristoyl-ACP (n-C14:0ACP) + 2 Nicotinamide adenine dinucleotide phosphate  (mitochondria)
   Genes: ACP1 [YKL192C] and CEM1 [YER061C] and HTD2 [YHR067W] and MCT1 [YOR221C] and ETR1 [YBR026C] and OAR1 [YKL055C]

19. Fatty acyl ACP synthase  n C160ACP   mitochondrial (FAS160ACPm)
   3 H+ + Malonyl-[acyl-carrier protein] + Myristoyl-ACP (n-C14:0ACP) + 2 Nicotinamide adenine dinucleotide phosphate - reduced → Acyl carrier protein + CO2 + H2O + 2 Nicotinamide adenine dinucleotide phosphate + Palmitoyl-ACP (n-C16:0ACP)  (mitochondria)
   Genes: ACP1 [YKL192C] and CEM1 [YER061C] and HTD2 [YHR067W] and MCT1 [YOR221C] and ETR1 [YBR026C] and OAR1 [YKL055C]

20. Fatty acyl ACP synthase  n C180ACP   mitochondrial (FAS180ACPm)
   3 H+ + Malonyl-[acyl-carrier protein] + 2 Nicotinamide adenine dinucleotide phosphate - reduced + Palmitoyl-ACP (n-C16:0ACP) → Acyl carrier protein + CO2 + H2O + 2 Nicotinamide adenine dinucleotide phosphate + Octadecanoyl-ACP (n-C18:0ACP)  (mitochondria)
   Genes: ACP1 [YKL192C] and CEM1 [YER061C] and HTD2 [YHR067W] and MCT1 [YOR221C] and ETR1 [YBR026C] and OAR1 [YKL055C]

21. Fatty acyl ACP synthase  n C181ACP   mitochondrial (FAS181ACPm)
   4 H+ + Malonyl-[acyl-carrier protein] + 3 Nicotinamide adenine dinucleotide phosphate - reduced + O2 + Palmitoyl-ACP (n-C16:0ACP) → Acyl carrier protein + CO2 + 3 H2O + 3 Nicotinamide adenine dinucleotide phosphate + Cis-octadec-11-enoyl-[acyl-carrier protein] (n-C18:1)  (mitochondria)
   Genes: ACP1 [YKL192C] and CEM1 [YER061C] and HTD2 [YHR067W] and MCT1 [YOR221C] and ETR1 [YBR026C] and OAR1 [YKL055C]

22. Fatty acyl ACP synthase  n C182ACP   mitochondrial (FAS182ACPm)
   5 H+ + Malonyl-[acyl-carrier protein] + 4 Nicotinamide adenine dinucleotide phosphate - reduced + 2 O2 + Palmitoyl-ACP (n-C16:0ACP) → Acyl carrier protein + CO2 + 5 H2O + 4 Nicotinamide adenine dinucleotide phosphate + Octadecynoyl ACP n C182ACP  (mitochondria)
   Genes: ACP1 [YKL192C] and CEM1 [YER061C] and HTD2 [YHR067W] and MCT1 [YOR221C] and ETR1 [YBR026C] and OAR1 [YKL055C]

23. Fatty acyl ACP synthase  n C161ACP   mitochondrial (FAS161ACPm)
   4 H+ + Malonyl-[acyl-carrier protein] + Myristoyl-ACP (n-C14:0ACP) + 3 Nicotinamide adenine dinucleotide phosphate - reduced + O2 → Acyl carrier protein + CO2 + 3 H2O + Cis-hexadec-9-enoyl-[acyl-carrier protein] (n-C16:1) + 3 Nicotinamide adenine dinucleotide phosphate  (mitochondria)
   Genes: ACP1 [YKL192C] and CEM1 [YER061C] and HTD2 [YHR067W] and MCT1 [YOR221C] and ETR1 [YBR026C] and OAR1 [YKL055C]

24. Fatty acyl ACP synthase  n C141ACP   mitochondrial (FAS141ACPm)
   Dodecanoyl-ACP (n-C12:0ACP) + 4 H+ + Malonyl-[acyl-carrier protein] + 3 Nicotinamide adenine dinucleotide phosphate - reduced + O2 → Acyl carrier protein + CO2 + 3 H2O + 3 Nicotinamide adenine dinucleotide phosphate + Cis-tetradec-7-enoyl-[acyl-carrier protein] (n-C14:1)  (mitochondria)
   Genes: ACP1 [YKL192C] and CEM1 [YER061C] and HTD2 [YHR067W] and MCT1 [YOR221C] and ETR1 [YBR026C] and OAR1 [YKL055C]

Genes: ACP1, CEM1, HTD2, MCT1, ETR1, OAR1, FAA2, FAA1, FAA4, FAA3, FAT1, ELO1